Xenobiotics metabolism in Homo sapiens
Subsystem of blankName (saracardoso/Metabolic_Models), a genome-scale metabolic model of Homo sapiens. It holds 122 reactions and 98 genes.

- benzo[a]pyrene + H+ + NADPH + O2 -> benzo[a]pyrene-9,10-oxide + H2O + NADP+ in the cytosol. MAR06992 (EC 1.14.14.1), encoded by CYP3A43 or CYP3A5 or CYP2C18 or CYP1B1 or CYP2C9 or CYP2C8 or CYP1A1 or CYP3A4 or CYP3A7 or CYP2C19 or CYP3A7-CYP3A51P.
- benzo[a]pyrene-9,10-oxide -> 9-hydroxybenzo[a]pyrene in the cytosol. MAR06997, no gene assigned.
- 9-hydroxybenzo[a]pyrene + H+ + NADPH + O2 -> 9-hydroxybenzo[a]pyrene-4,5-oxide + H2O + NADP+ in the cytosol. MAR07000 (EC 1.14.14.1), encoded by CYP3A43 or CYP3A5 or CYP2C18 or CYP1B1 or CYP2C9 or CYP2C8 or CYP1A1 or CYP3A4 or CYP3A7 or CYP2C19 or CYP3A7-CYP3A51P.
- benzo[a]pyrene + H+ + NADPH + O2 -> benzo[a]pyrene-7,8-oxide + H2O + NADP+ in the cytosol. MAR06993 (EC 1.14.14.1), encoded by CYP3A43 or CYP3A5 or CYP2C18 or CYP1B1 or CYP2C9 or CYP2C8 or CYP1A1 or CYP3A4 or CYP3A7 or CYP2C19 or CYP3A7-CYP3A51P.
- benzo[a]pyrene-7,8-oxide + H2O <-> benzo[a]pyrene-7,8-diol in the cytosol. MAR06996 (EC 3.3.2.9), encoded by EPHX1.
- benzo[a]pyrene-7,8-diol + GSH + H+ -> 7,8-dihydro-7-hydroxy-8-S-glutathionyl-benzo[a]pyrene + H2O in the cytosol. MAR06998 (EC 2.5.1.18), encoded by MGST1 or GSTO2 or GSTP1 or MGST2 or GSTT2 or GSTM1 or GSTM5 or GSTM3 or MGST3 or GSTO1 or GSTM4 or GSTA4 or GSTA3 or GSTA5 or GSTK1 or GSTM2 or GSTA1 or GSTA2.
- benzo[a]pyrene-7,8-diol + H+ + NADPH + O2 -> benzo[a]pyrene-7,8-dihydrodiol-9,10-oxide + H2O + NADP+ in the cytosol. MAR06999 (EC 1.14.14.1), encoded by CYP3A43 or CYP3A5 or CYP2C18 or CYP1B1 or CYP2C9 or CYP2C8 or CYP1A1 or CYP3A4 or CYP3A7 or CYP2C19 or CYP3A7-CYP3A51P.
- benzo[a]pyrene + H+ + NADPH + O2 -> benzo[a]pyrene-4,5-oxide + H2O + NADP+ in the cytosol. MAR06994 (EC 1.14.14.1), encoded by CYP3A43 or CYP3A5 or CYP2C18 or CYP1B1 or CYP2C9 or CYP2C8 or CYP1A1 or CYP3A4 or CYP3A7 or CYP2C19 or CYP3A7-CYP3A51P.
- 4,5-dihydro-4-hydroxy-5-S-glutathionyl-benzo[a]pyrene <-> benzo[a]pyrene-4,5-oxide + GSH + H+ in the cytosol. MAR06995 (EC 2.5.1.18), encoded by MGST1 or GSTO2 or GSTP1 or MGST2 or GSTT2 or GSTM1 or GSTM5 or GSTM3 or MGST3 or GSTO1 or GSTM4 or GSTA4 or GSTA3 or GSTA5 or GSTK1 or GSTM2 or GSTA1 or GSTA2.
- (1R,2S)-naphthalene 1,2-oxide + GSH -> (1R)-hydroxy-(2R)-glutathionyl-1,2-dihydronaphthalene + H+ in the cytosol. MAR07003 (EC 2.5.1.18), encoded by MGST1 or GSTO2 or GSTP1 or MGST2 or GSTT2 or GSTM1 or GSTM5 or GSTM3 or MGST3 or GSTO1 or GSTM4 or GSTA4 or GSTA3 or GSTA5 or GSTK1 or GSTM2 or GSTA1 or GSTA2.
- (1S,2R)-naphthalene 1,2-oxide + GSH -> (1S)-hydroxy-(2S)-glutathionyl-1,2-dihydronaphthalene + H+ in the cytosol. MAR07013 (EC 2.5.1.18), encoded by MGST1 or GSTO2 or GSTP1 or MGST2 or GSTT2 or GSTM1 or GSTM5 or GSTM3 or MGST3 or GSTO1 or GSTM4 or GSTA4 or GSTA3 or GSTA5 or GSTK1 or GSTM2 or GSTA1 or GSTA2.
- aflatoxin B1-exo-8,9-epoxide + GSH + H+ -> aflatoxin B1-exo-8,9-epoxide-GSH in the cytosol. MAR07022 (EC 2.5.1.18), encoded by MGST1 or GSTO2 or GSTP1 or MGST2 or GSTT2 or GSTM1 or GSTM5 or GSTM3 or MGST3 or GSTO1 or GSTM4 or GSTA4 or GSTA3 or GSTA5 or GSTK1 or GSTM2 or GSTA1 or GSTA2.
- GSH + trichloroethene -> hydrochloride + S-(1,2-dichlorovinyl)glutathione in the cytosol. MAR07029 (EC 2.5.1.18), encoded by MGST1 or GSTO2 or GSTP1 or MGST2 or GSTT2 or GSTM1 or GSTM5 or GSTM3 or MGST3 or GSTO1 or GSTM4 or GSTA4 or GSTA3 or GSTA5 or GSTK1 or GSTM2 or GSTA1 or GSTA2.
- bromobenzene-3,4-oxide + GSH + H+ -> 3,4-dihydro-3-hydroxy-4-S-glutathionyl bromobenzene in the cytosol. MAR07041 (EC 2.5.1.18), encoded by MGST1 or GSTO2 or GSTP1 or MGST2 or GSTT2 or GSTM1 or GSTM5 or GSTM3 or MGST3 or GSTO1 or GSTM4 or GSTA4 or GSTA3 or GSTA5 or GSTK1 or GSTM2 or GSTA1 or GSTA2.
- bromobenzene-2,3-oxide + GSH + H+ -> 2,3-dihydro-2-S-glutathionyl-3-hydroxy bromobenzene in the cytosol. MAR07050 (EC 2.5.1.18), encoded by MGST1 or GSTO2 or GSTP1 or MGST2 or GSTT2 or GSTM1 or GSTM5 or GSTM3 or MGST3 or GSTO1 or GSTM4 or GSTA4 or GSTA3 or GSTA5 or GSTK1 or GSTM2 or GSTA1 or GSTA2.
- 1-nitronaphthalene-5,6-oxide + GSH + H+ -> 1-nitro-5-hydroxy-6-glutathionyl-5,6-dihydronaphthalene in the cytosol. MAR07079 (EC 2.5.1.18), encoded by MGST1 or GSTO2 or GSTP1 or MGST2 or GSTT2 or GSTM1 or GSTM5 or GSTM3 or MGST3 or GSTO1 or GSTM4 or GSTA4 or GSTA3 or GSTA5 or GSTK1 or GSTM2 or GSTA1 or GSTA2.
- 1-nitronaphthalene-5,6-oxide + GSH + H+ -> 1-nitro-5-glutathionyl-6-hydroxy-5,6-dihydronaphthalene in the cytosol. MAR07080 (EC 2.5.1.18), encoded by MGST1 or GSTO2 or GSTP1 or MGST2 or GSTT2 or GSTM1 or GSTM5 or GSTM3 or MGST3 or GSTO1 or GSTM4 or GSTA4 or GSTA3 or GSTA5 or GSTK1 or GSTM2 or GSTA1 or GSTA2.
- 1-nitronaphthalene-7,8-oxide + GSH + H+ -> 1-nitro-7-hydroxy-8-glutathionyl-7,8-dihydronaphthalene in the cytosol. MAR07083 (EC 2.5.1.18), encoded by MGST1 or GSTO2 or GSTP1 or MGST2 or GSTT2 or GSTM1 or GSTM5 or GSTM3 or MGST3 or GSTO1 or GSTM4 or GSTA4 or GSTA3 or GSTA5 or GSTK1 or GSTM2 or GSTA1 or GSTA2.
- 1-nitronaphthalene-7,8-oxide + GSH + H+ -> 1-nitro-7-glutathionyl-8-hydroxy-7,8-dihydronaphthalene in the cytosol. MAR07084 (EC 2.5.1.18), encoded by MGST1 or GSTO2 or GSTP1 or MGST2 or GSTT2 or GSTM1 or GSTM5 or GSTM3 or MGST3 or GSTO1 or GSTM4 or GSTA4 or GSTA3 or GSTA5 or GSTK1 or GSTM2 or GSTA1 or GSTA2.
- 2,2-dichloroacetaldehyde + GSH + H+ -> S-(2,2-dichloro-1-hydroxy)ethyl glutathione in the cytosol. MAR07089 (EC 2.5.1.18), encoded by MGST1 or GSTO2 or GSTP1 or MGST2 or GSTT2 or GSTM1 or GSTM5 or GSTM3 or MGST3 or GSTO1 or GSTM4 or GSTA4 or GSTA3 or GSTA5 or GSTK1 or GSTM2 or GSTA1 or GSTA2.
- 2-bromoacetaldehyde + GSH -> 2 H+ + hydrobromic acid + S-(formylmethyl)glutathione in the cytosol. MAR07100 (EC 2.5.1.18), encoded by MGST1 or GSTO2 or GSTP1 or MGST2 or GSTT2 or GSTM1 or GSTM5 or GSTM3 or MGST3 or GSTO1 or GSTM4 or GSTA4 or GSTA3 or GSTA5 or GSTK1 or GSTM2 or GSTA1 or GSTA2.
- 3 H+ + S-(formylmethyl)glutathione -> S-(2-hydroxyethyl)glutathione in the cytosol. MAR07106, no gene assigned.
- 1,2-dibromoethane + GSH -> glutathione episulfonium ion + 2 H+ + 2 hydrobromic acid in the cytosol. MAR07103, encoded by MGST1 or GSTO2 or GSTP1 or MGST2 or GSTT2 or GSTT2B or GSTM1 or GSTM5 or GSTM3 or MGST3 or GSTO1 or GSTM4 or GSTA4 or GSTA3 or GSTA5 or GSTK1 or GSTM2 or GSTA1 or GSTA2. Closed in the default model.
- glutathione episulfonium ion + H2O -> S-(2-hydroxyethyl)glutathione in the cytosol. MAR07104, no gene assigned. Closed in the default model.
- H+ + NADPH + naphthalene + O2 -> (1R,2S)-naphthalene 1,2-oxide + H2O + NADP+ in the cytosol. MAR07001 (EC 1.14.14.1), encoded by CYP3A43 or CYP3A5 or CYP2C18 or CYP1B1 or CYP2C9 or CYP2C8 or CYP1A1 or CYP3A4 or CYP3A7 or CYP2C19 or CYP3A7-CYP3A51P. Closed in the default model.
- (1R,2S)-naphthalene 1,2-oxide + H2O -> 1,2-dihydronaphthalene-1,2-diol in the cytosol. MAR07004 (EC 3.3.2.9), encoded by EPHX1.
- 1,2-dihydronaphthalene-1,2-diol + NADP+ -> H+ + NADPH + naphthalene-1,2-diol in the cytosol. MAR07005 (EC 1.3.1.20), encoded by DHDH or AKR1C2 or AKR1C1 or AKR1C3 or AKR1C4. Closed in the default model.
- naphthalene-1,2-diol -> 1,2-naphthoquinone + 2 H+ in the cytosol. MAR07006, no gene assigned.
- 1,2-dihydronaphthalene-1,2-diol + H+ + NADPH + O2 -> 1,2-dihydroxy-3,4-epoxy-1,2,3,4-tetrahydronaphthalene + H2O + NADP+ in the cytosol. MAR07007, no gene assigned.
- (1R,2S)-naphthalene 1,2-oxide -> 1-naphthol in the cytosol. MAR07008, no gene assigned.
- 1-naphthol + H+ + NADPH + O2 -> 1,4-dihydroxynaphthalene + H2O + NADP+ in the cytosol. MAR07009, no gene assigned.
- 1,4-dihydroxynaphthalene -> 1,4-naphthoquinone + 2 H+ in the cytosol. MAR07010, no gene assigned.
- (1R,2S)-naphthalene 1,2-oxide -> 2-naphthol in the cytosol. MAR07011, no gene assigned.
- 2-naphthol + H+ + NADPH + O2 -> H2O + NADP+ + naphthalene-1,2-diol in the cytosol. MAR07012, no gene assigned.
- H+ + NADPH + naphthalene + O2 -> (1S,2R)-naphthalene 1,2-oxide + H2O + NADP+ in the cytosol. MAR07002 (EC 1.14.14.1), encoded by CYP3A43 or CYP3A5 or CYP2C18 or CYP1B1 or CYP2C9 or CYP2C8 or CYP1A1 or CYP3A4 or CYP3A7 or CYP2C19 or CYP3A7-CYP3A51P.
- (1S,2R)-naphthalene 1,2-oxide + H2O -> 1,2-dihydronaphthalene-1,2-diol in the cytosol. MAR07014 (EC 3.3.2.9), encoded by EPHX1. Closed in the default model.
- (1S,2R)-naphthalene 1,2-oxide -> 1-naphthol in the cytosol. MAR07015, no gene assigned. Closed in the default model.
- (1S,2R)-naphthalene 1,2-oxide -> 2-naphthol in the cytosol. MAR07016, no gene assigned. Closed in the default model.
- aflatoxin B1 + H+ + NADPH + O2 -> aflatoxin Q1 + H2O + NADP+ in the cytosol. MAR07017 (EC 1.14.14.1), encoded by CYP3A43 or CYP3A5 or CYP2C18 or CYP1B1 or CYP2C9 or CYP2C8 or CYP1A1 or CYP3A4 or CYP3A7 or CYP2C19.
- aflatoxin B1 + H+ + NADPH + O2 -> aflatoxin M1 + H2O + NADP+ in the cytosol. MAR07018 (EC 1.14.14.1), encoded by CYP1A2.
- aflatoxin M1 + H+ + NADPH + O2 <-> aflatoxin M1-8,9-epoxide + H2O + NADP+ in the cytosol. MAR07019 (EC 1.14.14.1), encoded by CYP3A43 or CYP3A5 or CYP2C18 or CYP1B1 or CYP2C9 or CYP2C8 or CYP1A1 or CYP3A4 or CYP3A7 or CYP2C19.
- aflatoxin B1 + H+ + NADPH + O2 -> aflatoxin B1-endo-8,9-epoxide + H2O + NADP+ in the cytosol. MAR07020 (EC 1.14.14.1), encoded by CYP1A2.
- aflatoxin B1 + H+ + NADPH + O2 -> aflatoxin B1-exo-8,9-epoxide + H2O + NADP+ in the cytosol. MAR07021 (EC 1.14.14.1), encoded by CYP3A43 or CYP3A5 or CYP2C18 or CYP1B1 or CYP2C9 or CYP2C8 or CYP1A1 or CYP3A4 or CYP3A7 or CYP2C19 or CYP3A7-CYP3A51P. Closed in the default model.
- aflatoxin B1-exo-8,9-epoxide + H2O -> aflatoxin B1 diol in the cytosol. MAR07023 (EC 3.3.2.9), encoded by EPHX1.
- aflatoxin B1 diol -> aflatoxin B1 dialdehyde + H+ in the cytosol. MAR07024, no gene assigned.
- aflatoxin B1 dialdehyde + 2 H+ -> 1,2,3,4-tetrahydro-alpha,7-dihydroxy-beta-(hydroxymethyl)-9-methoxy-3,4-dioxocyclopenta[c][1]benzopyran-6-propanal in the cytosol. MAR07025 (EC 1.1.1.11), encoded by AKR7A2 or AKR7A3.
- 1,2,3,4-tetrahydro-alpha,7-dihydroxy-beta-(hydroxymethyl)-9-methoxy-3,4-dioxocyclopenta[c][1]benzopyran-6-propanal + 3 H+ -> 6-[2,3-dihydroxy-1-(hydroxymethyl)propyl]-1,2-dihydro-7-hydroxy-9-methoxy-cyclopenta[c][1]benzopyran-3,4-dione in the cytosol. MAR07026 (EC 1.1.1.11), encoded by AKR7A2 or AKR7A3.
- aflatoxin B1 dialdehyde + 2 H+ -> alpha-(1,2-dihydroxyethyl)-1,2,3,4-tetrahydro-7-hydroxy-9-methoxy-3,4-dioxocyclopenta[c][1]benzopyran-6-acetaldehyde in the cytosol. MAR07027 (EC 1.1.1.11), encoded by AKR7A2 or AKR7A3.
- alpha-(1,2-dihydroxyethyl)-1,2,3,4-tetrahydro-7-hydroxy-9-methoxy-3,4-dioxocyclopenta[c][1]benzopyran-6-acetaldehyde + 3 H+ -> 6-[2,3-dihydroxy-1-(hydroxymethyl)propyl]-1,2-dihydro-7-hydroxy-9-methoxy-cyclopenta[c][1]benzopyran-3,4-dione in the cytosol. MAR07028 (EC 1.1.1.11), encoded by AKR7A2 or AKR7A3.
- H+ + NADPH + O2 + trichloroethene -> H2O + NADP+ + TAG epoxide in the cytosol. MAR07030 (EC 1.14.14.1), encoded by CYP3A43 or CYP3A5 or CYP2C18 or CYP1B1 or CYP2C9 or CYP2C8 or CYP1A1 or CYP3A4 or CYP3A7 or CYP2C19 or CYP3A7-CYP3A51P.
- TAG epoxide -> dichloroacetyl chloride in the cytosol. MAR07031, no gene assigned.
- dichloroacetyl chloride + 2 NADPH + O2 -> chloride + dichloroacetate + H2O + 2 NADP+ in the cytosol. MAR07032, no gene assigned.
- H+ + NADPH + O2 + trichloroethene -> chloral + H2O + NADP+ in the cytosol. MAR07033 (EC 1.14.14.1), encoded by CYP3A43 or CYP3A5 or CYP2C18 or CYP1B1 or CYP2C9 or CYP2C8 or CYP1A1 or CYP3A4 or CYP3A7 or CYP2C19 or CYP3A7-CYP3A51P.
- chloral + H2O -> chloral hydrate in the cytosol. MAR07034, no gene assigned.
- chloral hydrate + NAD+ -> 2 H+ + NADH + trichloroacetate in the cytosol. MAR07035 (EC 1.2.1.5), encoded by ALDH3B1 or ALDH3A1 or ALDH3B2 or ALDH1A3. Closed in the default model.
- NADPH + trichloroacetate -> chloride + dichloroacetate + NADP+ in the cytosol. MAR07037, no gene assigned. Closed in the default model.
- chloral hydrate + H+ + NADH -> H2O + NAD+ + trichloroethanol in the cytosol. MAR07038 (EC 1.1.1.1), encoded by ADHFE1 or ADH6 or ADH1A or ADH7 or ADH1B or ADH5 or ADH4 or ADH1C.
- H+ + 2 NADPH + 2 O2 + trichloroethanol -> 3 H2O + 2 NADP+ + trichloroacetate in the cytosol. MAR07036 (EC 1.14.14.1), encoded by CYP3A43 or CYP3A5 or CYP2C18 or CYP1B1 or CYP2C9 or CYP2C8 or CYP1A1 or CYP3A4 or CYP3A7 or CYP2C19 or CYP3A7-CYP3A51P. Closed in the default model.
- trichloroethanol + UDP-glucuronate -> H+ + trichloroethanol glucuronide + UDP in the cytosol. MAR07039 (EC 2.4.1.17), encoded by UGT2B10 or UGT2A3 or UGT2B28 or UGT3A1 or UGT2B4 or UGT1A6 or UGT3A2 or UGT2B7 or UGT2A1 or UGT2B15 or UGT2B17 or UGT2B11 or UGT1A5 or UGT1A9 or UGT1A1 or UGT1A8 or UGT1A10 or UGT1A3 or UGT1A7 or UGT1A4.
- bromobenzene + H+ + NADPH + O2 -> bromobenzene-3,4-oxide + H2O + NADP+ in the cytosol. MAR07040 (EC 1.14.14.1), encoded by CYP3A43 or CYP3A5 or CYP2C18 or CYP1B1 or CYP2C9 or CYP2C8 or CYP1A1 or CYP3A4 or CYP3A7 or CYP2C19 or CYP3A7-CYP3A51P.
- bromobenzene-3,4-oxide + H2O -> bromobenzene-3,4-dihydrodiol in the cytosol. MAR07042 (EC 3.3.2.9), encoded by EPHX1. Closed in the default model.
- bromobenzene-3,4-dihydrodiol -> 4-bromocatechol + 2 H+ in the cytosol. MAR07047, no gene assigned. Closed in the default model.
- 4-bromocatechol -> 4-bromo-3,5-cyclohexadiene-1,2-dione + 2 H+ in the cytosol. MAR07046, no gene assigned.
- bromobenzene-3,4-oxide -> 4-bromophenol in the cytosol. MAR07043, no gene assigned.
- 4-bromophenol + H+ + NADPH + O2 -> 4-bromophenol-2,3-epoxide + H2O + NADP+ in the cytosol. MAR07044 (EC 1.14.14.1), encoded by CYP2E1.
- 4-bromophenol-2,3-epoxide -> 4-bromocatechol in the cytosol. MAR07045, no gene assigned.
- bromobenzene + H+ + NADPH + O2 <-> bromobenzene-2,3-oxide + H2O + NADP+ in the cytosol. MAR07048 (EC 1.14.14.1), encoded by CYP3A43 or CYP3A5 or CYP2C18 or CYP1B1 or CYP2C9 or CYP2C8 or CYP1A1 or CYP3A4 or CYP3A7 or CYP2C19 or CYP3A7-CYP3A51P.
- 2-bromophenol <-> bromobenzene-2,3-oxide in the cytosol. MAR07049, no gene assigned.
- 7,12-dimethylbenz[a]anthracene + H+ + NADPH + O2 -> 1a,11b-dihydro-4,9-dimethylbenz[a]anthra[3,4-b]oxirene + H2O + NADP+ in the cytosol. MAR07052 (EC 1.14.14.1), encoded by CYP1B1.
- 1a,11b-dihydro-4,9-dimethylbenz[a]anthra[3,4-b]oxirene + H2O -> trans-3,4-dihydro-3,4-dihydroxy-7,12-dimethylbenz[a]anthracene in the cytosol. MAR07055 (EC 3.3.2.9), encoded by EPHX1.
- H+ + NADPH + O2 + trans-3,4-dihydro-3,4-dihydroxy-7,12-dimethylbenz[a]anthracene -> (1aalpha,2beta,3alpha,11calpha)-1a,2,3,11c-tetrahydro-6,11-dimethylbenzo[6,7]phenanthro[3,4-b]oxirene-2,3-diol + H2O + NADP+ in the cytosol. MAR07056 (EC 1.14.14.1), encoded by CYP3A43 or CYP3A5 or CYP2C18 or CYP1B1 or CYP2C9 or CYP2C8 or CYP1A1 or CYP3A4 or CYP3A7 or CYP2C19 or CYP3A7-CYP3A51P.
- 7,12-dimethylbenz[a]anthracene + H+ + NADPH + O2 -> 7-hydroxymethyl-12-methylbenz[a]anthracene + H2O + NADP+ in the cytosol. MAR07053 (EC 1.14.14.1), encoded by CYP3A43 or CYP3A5 or CYP2C18 or CYP1B1 or CYP2C9 or CYP2C8 or CYP1A1 or CYP3A4 or CYP3A7 or CYP2C19.
- 7-hydroxymethyl-12-methylbenz[a]anthracene + PAPS -> 7-hydroxymethyl-12-methylbenz[a]anthracene sulfate + PAP in the cytosol. MAR07057 (EC 2.8.2.14), encoded by SULT2A1.
- 7,12-dimethylbenz[a]anthracene + H+ + NADPH + O2 -> 7,12-dimethylbenz[a]anthracene 5,6-oxide + H2O + NADP+ in the cytosol. MAR07054 (EC 1.14.14.1), encoded by CYP3A43 or CYP3A5 or CYP2C18 or CYP1B1 or CYP2C9 or CYP2C8 or CYP1A1 or CYP3A4 or CYP3A7 or CYP2C19 or CYP3A7-CYP3A51P.
- 7,12-dimethylbenz[a]anthracene 5,6-oxide + H2O -> trans-5,6-dihydro-5,6-dihydroxy-7,12-dimethylbenz[a]anthracene in the cytosol. MAR07058 (EC 3.3.2.9), encoded by EPHX1.
- 4-(n-nitrosomethylamino)-1-(3-pyridyl)-1-butanone + H+ + NADPH -> 4-(methylnitrosamino)-1-(3-pyridyl)-1-butanol + NADP+ in the cytosol. MAR07059 (EC 1.1.1.146, 1.1.1.184, 1.3.1.20), encoded by DHDH or HSD11B1 or AKR1C2 or CBR1 or CBR3 or AKR1C1 or AKR1C3 or AKR1C4.
- 4-(methylnitrosamino)-1-(3-pyridyl)-1-butanol + H+ + NADPH + O2 -> 1-(methylnitrosoamino)-4-(3-pyridinyl)-1,4-butanediol + H2O + NADP+ in the cytosol. MAR07063, encoded by CYP2A13.
- 1-(methylnitrosoamino)-4-(3-pyridinyl)-1,4-butanediol -> 5-(3-pyridyl)-2-hydroxytetrahydrofuran + N-nitrosomethanamine in the cytosol. MAR07073, no gene assigned.
- 5-(3-pyridyl)-2-hydroxytetrahydrofuran + NADPH + O2 -> gamma-hydroxy-3-pyridinebutanoate + H2O + NADP+ in the cytosol. MAR07074, no gene assigned.
- 4-(methylnitrosamino)-1-(3-pyridyl)-1-butanol + H+ + NADPH + O2 -> alpha-[3-[(hydroxymethyl)nitrosoamino]propyl]-3-pyridinemethanol + H2O + NADP+ in the cytosol. MAR07064, encoded by CYP2A13. Closed in the default model.
- alpha-[3-[(hydroxymethyl)nitrosoamino]propyl]-3-pyridinemethanol -> alpha-[3-(nitrosoamino)propyl]-3-pyridinemethanol + formaldehyde in the cytosol. MAR07077, no gene assigned. Closed in the default model.
- alpha-[3-(nitrosoamino)propyl]-3-pyridinemethanol -> 1-(3-pyridinyl)-1,4-butanediol + nitrogen in the cytosol. MAR07075, no gene assigned. Closed in the default model.
- 1-(3-pyridinyl)-1,4-butanediol + NADPH + O2 -> gamma-hydroxy-3-pyridinebutanoate + 2 H+ + H2O + NADP+ in the cytosol. MAR07076, no gene assigned. Closed in the default model.
- 4-(methylnitrosamino)-1-(3-pyridyl)-1-butanol + UDP-glucuronate -> 4-(methylnitrosamino)-1-(3-pyridyl)-1-butanol glucuronide + UDP in the cytosol. MAR07065 (EC 2.4.1.17), encoded by UGT2B10 or UGT2A3 or UGT2B28 or UGT3A1 or UGT2B4 or UGT1A6 or UGT3A2 or UGT2B7 or UGT2A1 or UGT2B15 or UGT2B17 or UGT2B11 or UGT1A5 or UGT1A9 or UGT1A1 or UGT1A8 or UGT1A10 or UGT1A3 or UGT1A7 or UGT1A4.
- 4-(methylnitrosamino)-1-(3-pyridyl)-1-butanol + UDP-glucuronate -> NNAL-N-glucuronide + UDP in the cytosol. MAR07066 (EC 2.4.1.17), encoded by UGT2B10 or UGT2A3 or UGT2B28 or UGT3A1 or UGT2B4 or UGT1A6 or UGT3A2 or UGT2B7 or UGT2A1 or UGT2B15 or UGT2B17 or UGT2B11 or UGT1A5 or UGT1A9 or UGT1A1 or UGT1A8 or UGT1A10 or UGT1A3 or UGT1A7 or UGT1A4.
- 4-(methylnitrosamino)-1-(3-pyridyl)-1-butanol + H+ + NADPH + O2 -> 4-(methylnitrosamino)-1-(3-pyridyl-N-oxide)-1-butanol + H2O + NADP+ in the cytosol. MAR07067, no gene assigned.
- 4-(n-nitrosomethylamino)-1-(3-pyridyl)-1-butanone + H+ + NADPH + O2 -> 4-[(hydroxymethyl)nitrosoamino]-1-(3-pyridinyl)-1-butanone + H2O + NADP+ in the cytosol. MAR07060 (EC 1.14.14.1), encoded by CYP3A43 or CYP3A5 or CYP2C18 or CYP1B1 or CYP2C9 or CYP2C8 or CYP1A1 or CYP3A4 or CYP3A7 or CYP2C19 or CYP3A7-CYP3A51P.
- 4-[(hydroxymethyl)nitrosoamino]-1-(3-pyridinyl)-1-butanone -> 4-(nitrosoamino)-1-(3-pyridinyl)-1-butanone + formaldehyde in the cytosol. MAR07068, no gene assigned.
- 4-(nitrosoamino)-1-(3-pyridinyl)-1-butanone -> 4-hydroxy-1-(3-pyridinyl)-1-butanone + nitrogen in the cytosol. MAR07069, no gene assigned.
- 4-hydroxy-1-(3-pyridinyl)-1-butanone + NADPH + O2 -> 3-succinoylpyridine + H+ + H2O + NADP+ in the cytosol. MAR07070, no gene assigned.
- 4-(n-nitrosomethylamino)-1-(3-pyridyl)-1-butanone + H+ + NADPH + O2 -> 4-hydroxy-4-(methylnitrosoamino)-1-(3-pyridinyl)-1-butanone + H2O + NADP+ in the cytosol. MAR07061 (EC 1.14.14.1), encoded by CYP2D6 or CYP2E1 or CYP2A13 or CYP2A7 or CYP2A6. Closed in the default model.
- 4-hydroxy-4-(methylnitrosoamino)-1-(3-pyridinyl)-1-butanone -> 4-oxo-1-(3-pyridyl)-1-butanone + N-nitrosomethanamine in the cytosol. MAR07071, no gene assigned. Closed in the default model.
- 4-oxo-1-(3-pyridyl)-1-butanone + H+ + NADPH + O2 -> 3-succinoylpyridine + H2O + NADP+ in the cytosol. MAR07072, no gene assigned. Closed in the default model.
- 4-(n-nitrosomethylamino)-1-(3-pyridyl)-1-butanone + H+ + NADPH + O2 -> 4-(methylnitrosamino)-1-(1-oxido-3-pyridinyl)-1-butanone + H2O + NADP+ in the cytosol. MAR07062, no gene assigned.
- 1-nitronaphthalene + 2 H+ + NADPH + O2 -> 1-nitronaphthalene-5,6-oxide + H2O + NADP+ in the cytosol. MAR07078 (EC 1.14.14.1), encoded by CYP3A43 or CYP3A5 or CYP2C18 or CYP1B1 or CYP2C9 or CYP2C8 or CYP1A1 or CYP3A4 or CYP3A7 or CYP2C19 or CYP3A7-CYP3A51P.
- 1-nitronaphthalene-5,6-oxide + H2O -> 1-nitro-5,6-dihydroxy-dihydronaphthalene in the cytosol. MAR07081 (EC 3.3.2.9), encoded by EPHX1.
- 1-nitronaphthalene + 2 H+ + NADPH + O2 -> 1-nitronaphthalene-7,8-oxide + H2O + NADP+ in the cytosol. MAR07082 (EC 1.14.14.1), encoded by CYP3A43 or CYP3A5 or CYP2C18 or CYP1B1 or CYP2C9 or CYP2C8 or CYP1A1 or CYP3A4 or CYP3A7 or CYP2C19 or CYP3A7-CYP3A51P.
- 1-nitronaphthalene + 3 H+ -> 1-nitrosonaphthalene + H2O in the cytosol. MAR07085, no gene assigned.
- 1-nitrosonaphthalene + 2 H+ -> N-hydroxy-1-aminonaphthalene in the cytosol. MAR07086, no gene assigned.
- 2 H+ + N-hydroxy-1-aminonaphthalene -> 1-naphthylamine + H2O in the cytosol. MAR07087, no gene assigned.
- 1,1-dichloroethylene + H+ + NADPH + O2 -> 2,2-dichloroacetaldehyde + H2O + NADP+ in the cytosol. MAR07088 (EC 1.14.14.1), encoded by CYP3A43 or CYP3A5 or CYP2C18 or CYP1B1 or CYP2C9 or CYP2C8 or CYP1A1 or CYP3A4 or CYP3A7 or CYP2C19 or CYP3A7-CYP3A51P.
- 2,2-dichloroacetaldehyde + H2O -> 2,2-dichloro-1,1-ethanediol in the cytosol. MAR07090, no gene assigned.
- 1,2-dibromoethane + NADPH + O2 -> 2-bromoacetaldehyde + H2O + hydrobromic acid + NADP+ in the cytosol. MAR07099 (EC 1.14.14.1), encoded by CYP2E1.
- PAPS + PNP -> 4-nitrophenyl-sulfate + H+ + PAP in the cytosol. MAR07688 (EC 2.8.2.1), encoded by SULT1A1 or SULT1A2 or SULT1A4 or SULT1A3. Closed in the default model.
- debrisoquin + H+ + NADPH + O2 -> 4-hydroxy-debrisoquine + H2O + NADP+ in the cytosol. MAR08032 (EC 1.14.13.-), encoded by CYP2C9 or CYP2C19.
- H+ + NADPH + O2 + PNP -> 4-nitrocatechol + H2O + NADP+ in the cytosol. MAR08034 (EC 1.14.13.-), encoded by CYP2E1. Closed in the default model.
- H+ + lauric acid + NADPH + O2 -> 12-hydroxydodecanoic acid + H2O + NADP+ in the cytosol. MAR08036 (EC 1.14.15.3), encoded by CYP4A22 or CYP4A11. Closed in the default model.
- H+ + myristic acid + NADPH + O2 -> 14-hydroxytetradecanoic acid + H2O + NADP+ in the cytosol. MAR08037 (EC 1.14.15.3), encoded by CYP4A22 or CYP4A11. Closed in the default model.
- H+ + NADPH + O2 + palmitate -> 16-hydroxyhexadecanoic acid + H2O + NADP+ in the cytosol. MAR08038 (EC 1.14.15.3), encoded by CYP4A22 or CYP4A11.
- coumarin + H+ + NADPH + O2 -> H2O + NADP+ + umbelliferone in the cytosol. MAR08040 (EC 1.14.14.1), encoded by CYP2A13 or CYP2A7 or CYP2A6. Closed in the default model.
- antipyrine + H+ + NADPH + 0.5 O2 -> edaravone + methanol + NADP+ in the cytosol. MAR08043 (EC 1.14.14.1), encoded by CYP2C18.
- H+ + NADPH + O2 + omeprazole -> 5-hydroxy-omeprazole + H2O + NADP+ in the cytosol. MAR08046 (EC 1.14.13.-), encoded by CYP2C19.
- H+ + NADPH + O2 + paclitaxel -> 6-hydroxypaclitaxel + H2O + NADP+ in the cytosol. MAR08049 (EC 1.14.14.1), encoded by CYP2C8. Closed in the default model.
- H+ + NADPH + O2 + tolbutamide -> 4-hydroxy-tolbutamide + H2O + NADP+ in the cytosol. MAR08052 (EC 1.14.13.-), encoded by CYP2C9. Closed in the default model.
- H+ + NADPH + nifedipine + O2 -> H2O + hydroxy-nifedipine + NADP+ in the cytosol. MAR08055 (EC 1.14.13.32), encoded by CYP3A4. Closed in the default model.
- ebastine + H+ + NADPH + O2 -> H2O + hydroxylated-ebastine + NADP+ in the endoplasmic reticulum. MAR08059 (EC 1.14.14.1), encoded by CYP4F12. Closed in the default model.
- H+ + limonene + NADPH + O2 -> (-)-trans-carveol + H2O + NADP+ in the cytosol. MAR08596 (EC 1.14.13.80), encoded by CYP2C9 or CYP2C19.
- H+ + limonene + NADPH + O2 -> H2O + NADP+ + perillyl alcohol in the cytosol. MAR08598, encoded by CYP2C9 or CYP2C19. Closed in the default model.
- (+)-alpha-pinene + H+ + NADPH + O2 -> alpha-pinene-oxide + H2O + NADP+ in the cytosol. MAR08601, encoded by CYP2C9 or CYP2C19. Closed in the default model.
- 4-nitrophenyl-phosphate + H2O -> Pi + PNP in the extracellular. MAR09569 (EC 3.1.3.1, 3.1.3.2, 3.1.3.41), encoded by ALDH3B1 or ACP3 or ACP5 or ACP2 or ACP4 or ACP1 or PXYLP1 or ALPL or ACP6 or ALPP or ALPG or ALPI or ALDH1A3. PMID 11797369, 1730777, 388794. Closed in the default model.
Boundary reactions, extracellular, closed by default: lovastatin-hydroxyacid form; pitavastatin-M13.

Genes: CYP3A43, CYP3A5, CYP2C18, CYP1B1, CYP2C9, CYP2C8, CYP1A1, CYP3A4, CYP3A7, CYP2C19, CYP3A7-CYP3A51P, MGST1, GSTO2, GSTP1, MGST2, GSTT2, GSTM1, GSTM5, GSTM3, MGST3, GSTO1, GSTM4, GSTA4, GSTA3, GSTA5, GSTK1, GSTM2, GSTA1, GSTA2, EPHX1, DHDH, AKR1C2, AKR1C1, AKR1C3, AKR1C4, CYP1A2, AKR7A2, AKR7A3, ALDH3B1, ALDH3A1, ALDH3B2, ALDH1A3, ADHFE1, ADH6, ADH1A, ADH7, ADH1B, ADH5, ADH4, ADH1C, UGT2B10, UGT2A3, UGT2B28, UGT3A1, UGT2B4, UGT1A6, UGT3A2, UGT2B7, UGT2A1, UGT2B15, UGT2B17, UGT2B11, UGT1A5, UGT1A9, UGT1A1, UGT1A8, UGT1A10, UGT1A3, UGT1A7, UGT1A4, CYP2E1, SULT2A1, HSD11B1, CBR1, CBR3, CYP2D6, CYP2A13, CYP2A7, CYP2A6, GSTT2B, SULT1A1, SULT1A2, SULT1A4, SULT1A3, CYP4A22, CYP4A11, CYP4F12, ACP3, ACP5, ACP2, ACP4, ACP1, PXYLP1, ALPL, ACP6, ALPP, ALPG, ALPI